butanol and isobutanol biosynthesis (engineered) in an organism or community that the file does not name
Subsystem of BL7 (wtscott31/megasphaera-mjr8396c-gem), a genome-scale metabolic model of an organism or community that the file does not name. It holds 5 reactions and 6 genes.

- H+ + Pyruvate + TPP -> CO2 + 2-Hydroxyethyl-ThPP in the cytosol. pyruvate:thiamin diphosphate acetaldehydetransferase (decarboxylating) (EC 2.2.1.6), encoded by APHX01000001_1_18 or APHX01000016_1_4 or APHX01000023_1_53.
- NAD + D-erythro-3-Methylmalate -> CO2 + NADH + 2-Oxobutyrate in the cytosol. (2R,3S)-3-methylmalate:NAD+ oxidoreductase (EC 1.1.1.85), encoded by APHX01000013_1_6.
- NAD + Glycerol <-> H+ + NADH + D-Glyceraldehyde in the cytosol. Glycerol:NAD+ oxidoreductase (EC 1.1.1.21), encoded by APHX01000015_1_26 or APHX01000057_1_6.
- NAD + 3-Isopropylmalate <-> H+ + NADH + 2-isopropyl-3-oxosuccinate in the cytosol. 3-Isopropylmalate:NAD+ oxidoreductase (EC 1.1.1.85), encoded by APHX01000013_1_6.
- NAD + 3-Isopropylmalate -> CO2 + NADH + 4MOP in the cytosol. 3-isopropylmalate dehydrogenase (EC 1.1.1.85), encoded by APHX01000013_1_6.